A KEGG organism pathway
Organism: Mycobacterium marinum E11 (Prokaryotes > Bacteria > Actinomycetota > Mycobacterium)
Projected from a reference pathway through KEGG orthologs, so not all of it need apply to this organism.
Only part of this genome's gene assignments is listed here.

Reactions:
2,4-Diamino-6-nitrotoluene <=> 2,4-Diamino-6-hydroxylaminotoluene (R08034, EC 1.12.99.6). Catalysed by hydrogenase large subunit: hyaB (MMARE11_17970); hydrogenase small subunit: hyaA (MMARE11_17980).
2,4-Diamino-6-nitrotoluene => 4-Acetamido-2-amino-6-nitrotoluene. 2,4-Diamino-6-nitrotoluene + Acetyl-CoA <=> 4-Acetamido-2-amino-6-nitrotoluene + CoA (R08036, EC 2.3.1.5). Catalysed by arylamine N-acetyltransferase: nat (MMARE11_48700).

Name of this pathway: Nitrotoluene degradation - Mycobacterium marinum E11
KEGG pathway mmae00633
Class: Metabolism > Xenobiotics biodegradation and metabolism
